Nitrogen cycle - Symbiobacterium thermophilum
KEGG pathway sth01310
Organism: Symbiobacterium thermophilum (Prokaryotes > Bacteria > Clostridia > Symbiobacterium)
The steps and any description are KEGG's general ones. This genome's genes are matched to them by orthology.
Class: Pathway map

This map is essentially the same as map00910 Nitrogen metabolism, but an emphasis here is how chemical compounds are transformed as a biogeochemical cycle and how different microorganisms are involved in specific transformation processes represented by KEGG module M numbers. They include: nitrogen fixation of converting atmospheric nitrogen to ammonia by diazotrophs, such as Rhizobium and Klebsiella, nitrification or oxidation of ammonia to nitrite and nitrate by denitrifying bacteria, such as Nitrosospira, denitrification or reduction of nitrate ultimately to molecular nitrogen by denitrifying bacteria, such as Pseudomonas, dissimilatory nitrate reduction from nitrate to ammonia by many bacteria including Enterobacteria, and annamox or anaerobic ammonium oxidation for conversion of nitrite and ammonium ion directly to molecular nitrogen by certain Planctomycetota. In the nitrogen cycle, eukaryotes are involved only in the energy-consuming assimilatory nitrate reduction. More details of organism groups responsible for each transformation step can be viewed from Taxonomy mapping.

Dissimilatory nitrate reduction, nitrate => ammonia (module M00530, partly present)
1) Nitrate => Nitrite. Nitrite + Acceptor + H2O <=> Nitrate + Reduced acceptor (R00798, EC 1.7.99.-). Catalysed by nitrate reductase (cytochrome): napA (STH917). Alternatively: 2 Ferrocytochrome + Nitrate <=> 2 Ferricytochrome + Nitrite + H2O (R03071, EC 1.9.6.1). Catalysed by nitrate reductase (cytochrome): napA.
2) Nitrite => Ammonia. Ammonia + 2 H2O + 6 Ferricytochrome c <=> Nitrite + 6 Ferrocytochrome c + 6 H+ (R05712, EC 1.7.2.2). Catalysed by nitrite reductase (cytochrome c-552): STH729; cytochrome c nitrite reductase small subunit: STH730, STH919.

Further reactions
  Nitrite => Nitric oxide. Nitric oxide + H2O + Ferricytochrome c <=> Nitrite + Ferrocytochrome c + H+ (R00783, EC 1.7.2.1). Catalysed by nitrite reductase (NO-forming): STH741.
  Nitrite => Nitric oxide. Nitric oxide + H2O + Oxidized azurin <=> Nitrite + Reduced azurin + H+ (R00785, EC 1.7.2.1). Catalysed by nitrite reductase (NO-forming): STH741.
  Nitrate => Nitrite. Nitrite + H2O + 2 Oxidized ferredoxin <=> Nitrate + 2 Reduced ferredoxin (R00791, EC 1.7.7.2). Catalysed by ferredoxin-nitrate reductase: narB (STH2056).
